Genome-scale model of Yarrowia lipolytica W29 (yhong075-sketch/iyali26_gem): Transport, Golgi
Organism: Yarrowia lipolytica
5 reactions.

1. complex sphingolipid transport (R1057)
   complex sphingolipid [Golgi apparatus] ⇌ complex sphingolipid [cytoplasm]

2. GDP transport (R1135)
   GDP [Golgi apparatus] ⇌ GDP [cytoplasm]
   Rhea 76219, 76220; MetaNetX MNXR188105

3. GDP-alpha-D-mannose transport (R1137)
   GDP-alpha-D-mannose [cytoplasm] ⇌ GDP-alpha-D-mannose [Golgi apparatus]
   MetaNetX MNXR131177

4. H+ diffusion (R1159)
   H+_p+1 [Golgi apparatus] → H+_p+1 [cytoplasm]
   MetaNetX MNXR02

5. water diffusion (R1359)
   H2O [cytoplasm] ⇌ H2O [Golgi apparatus]